A KEGG organism pathway
Organism: Enterobacter sp. LU1 (Prokaryotes > Bacteria > Enterobacteria > Enterobacter)
The steps and any description are KEGG's general ones. This genome's genes are matched to them by orthology.
Only part of this genome's gene assignments is listed here.

Reaction sequence 1 (genes listed for only part of it):
Step 1: Sulfur-carrier protein => Adenylyl-[sulfur-carrier protein]. Sulfur-carrier protein + ATP <=> Adenylyl-[sulfur-carrier protein] + Diphosphate (R07459, EC 2.7.7.73). Catalysed by sulfur carrier protein ThiS adenylyltransferase: thiF (FZF21_08705).
Step 2: Adenylyl-[sulfur-carrier protein] => Thiocarboxy-[sulfur-carrier protein]. [Enzyme]-S-sulfanylcysteine + Adenylyl-[sulfur-carrier protein] + Reduced acceptor <=> AMP + Thiocarboxy-[sulfur-carrier protein] + [Enzyme]-cysteine + Acceptor (R07461, EC 2.8.1.4). Catalysed by tRNA uracil 4-sulfurtransferase: thiI (FZF21_05270).
Step 3: New starting compound: L-Tyrosine => Iminoglycine. L-Tyrosine + S-Adenosyl-L-methionine + Reduced acceptor <=> Iminoglycine + 4-Cresol + 5'-Deoxyadenosine + L-Methionine + Acceptor (R10246, EC 4.1.99.19). Catalysed by 2-iminoacetate synthase: thiH (FZF21_08720).
Step 4: 1-Deoxy-D-xylulose 5-phosphate + Iminoglycine + Thiocarboxy-[sulfur-carrier protein] => 2-[(2R,5Z)-2-Carboxy-4-methylthiazol-5(2H)-ylidene]ethyl phosphate. 1-Deoxy-D-xylulose 5-phosphate + Iminoglycine + Thiocarboxy-[sulfur-carrier protein] <=> 2-[(2R,5Z)-2-Carboxy-4-methylthiazol-5(2H)-ylidene]ethyl phosphate + Sulfur-carrier protein + 2 H2O (R10247, EC 2.8.1.10). Catalysed by thiazole synthase: thiG (FZF21_08715).
Step 5: 2-[(2R,5Z)-2-Carboxy-4-methylthiazol-5(2H)-ylidene]ethyl phosphate => 2-(2-Carboxy-4-methylthiazol-5-yl)ethyl phosphate. Reaction R09977.
Step 6: New starting compound: Aminoimidazole ribotide => 4-Amino-2-methyl-5-(phosphooxymethyl)pyrimidine. Aminoimidazole ribotide + S-Adenosyl-L-methionine <=> 4-Amino-2-methyl-5-(phosphooxymethyl)pyrimidine + 5'-Deoxyadenosine + L-Methionine + Formate + CO (R03472, EC 4.1.99.17). Catalysed by phosphomethylpyrimidine synthase: thiC (FZF21_08695).
Step 7: 4-Amino-2-methyl-5-(phosphooxymethyl)pyrimidine => 4-Amino-5-hydroxymethyl-2-methylpyrimidine diphosphate. Reaction R04509.
Step 8: 4-Amino-5-hydroxymethyl-2-methylpyrimidine diphosphate + 2-(2-Carboxy-4-methylthiazol-5-yl)ethyl phosphate => Thiamin monophosphate. 4-Amino-5-hydroxymethyl-2-methylpyrimidine diphosphate + 2-(2-Carboxy-4-methylthiazol-5-yl)ethyl phosphate <=> Thiamin monophosphate + Diphosphate + CO2 (R10712, EC 2.5.1.3). Catalysed by thiamine-phosphate pyrophosphorylase: thiE (FZF21_08700).
Step 9: Thiamin monophosphate => Thiamin diphosphate. ATP + Thiamin monophosphate <=> ADP + Thiamin diphosphate (R00617, EC 2.7.4.16). Catalysed by thiamine-monophosphate kinase: thiL (FZF21_05295).

Reaction sequence 2 (genes listed for only part of it):
Step 1: 5-(2-Hydroxyethyl)-4-methylthiazole => 4-Methyl-5-(2-phosphooxyethyl)thiazole. ATP + 5-(2-Hydroxyethyl)-4-methylthiazole <=> ADP + 4-Methyl-5-(2-phosphooxyethyl)thiazole (R04448, EC 2.7.1.50). Catalysed by hydroxyethylthiazole kinase: thiM (FZF21_18135).
Step 2: New starting compound: 4-Amino-5-hydroxymethyl-2-methylpyrimidine => 4-Amino-2-methyl-5-(phosphooxymethyl)pyrimidine. Reaction R03471.
Step 3: 4-Amino-2-methyl-5-(phosphooxymethyl)pyrimidine => 4-Amino-5-hydroxymethyl-2-methylpyrimidine diphosphate. Reaction R04509.
Step 4: 4-Amino-5-hydroxymethyl-2-methylpyrimidine diphosphate + 4-Methyl-5-(2-phosphooxyethyl)thiazole => Thiamin monophosphate. 4-Amino-5-hydroxymethyl-2-methylpyrimidine diphosphate + 4-Methyl-5-(2-phosphooxyethyl)thiazole <=> Diphosphate + Thiamin monophosphate (R03223, EC 2.5.1.3). Catalysed by thiamine-phosphate pyrophosphorylase: thiE.

Further reactions:
  Thiamine => Thiamin monophosphate. ATP + Thiamine <=> ADP + Thiamin monophosphate (R02134, EC 2.7.1.89). Catalysed by thiamine kinase: thiK (FZF21_01465).
  [Enzyme]-cysteine + L-Cysteine => [Enzyme]-S-sulfanylcysteine. [Enzyme]-cysteine + L-Cysteine <=> [Enzyme]-S-sulfanylcysteine + L-Alanine (R07460, EC 2.8.1.7). Catalysed by cysteine desulfurase: iscS (FZF21_16550).

The pathway described above: Thiamine metabolism - Enterobacter sp. LU1
KEGG pathway entl00730
Class: Metabolism > Metabolism of cofactors and vitamins

Modules complete in this genome:
  Thiamine biosynthesis, prokaryotes, AIR (+ DXP/tyrosine) => TMP/TPP (M00127)
  Thiamine salvage pathway, HMP/HET => TMP (M00899)
